MethanosarcinaBarkeri.mdl (vicru93/Community-scale-metabolic-modelling-in-AD): genome-scale metabolic model of an organism or community that the file does not name
File MethanosarcinaBarkeri.mdl.xml in the GitHub repository vicru93/Community-scale-metabolic-modelling-in-AD.

The model has 796 reactions, 792 metabolites and 1298 genes. Metabolites by compartment: cytosol 713, extracellular space 79.
The model file names no subsystems; reactions are grouped by the subsystem or pathway that their identifiers have in BiGG, VMH, KEGG or MetaCyc, so a group may be only a fragment of its pathway.

Subsystems (reactions, genes):
- Exchange and demand reactions: 81, 0
- Reactions with no subsystem: 57, 154
- Purine metabolism: 50, 82
- Transport: 45, 95
- Porphyrin and chlorophyll metabolism: 32, 49
- Pyrimidine metabolism: 31, 65
- Methane metabolism: 30, 81
- Phenylalanine, tyrosine and tryptophan biosynthesis: 20, 34
- Arginine and proline metabolism: 19, 55
- Cysteine and methionine metabolism: 18, 40
- Glycolysis / Gluconeogenesis: 18, 66
- Valine, leucine and isoleucine biosynthesis: 15, 24
- Nicotinate and nicotinamide metabolism: 13, 34
- Glycine, serine and threonine metabolism: 13, 30
- Alanine, aspartate and glutamate metabolism: 13, 35
- Glycerophospholipid metabolism: 13, 17
- Lysine biosynthesis: 12, 19
- Histidine metabolism: 12, 25
- Transport, extracellular: 10, 42
- Riboflavin metabolism: 10, 13
- Terpenoid backbone biosynthesis: 10, 13
- Pantothenate and CoA biosynthesis: 8, 8
- One carbon pool by folate: 8, 10
- Citrate cycle (TCA cycle): 8, 17
- Thiamine metabolism: 7, 13
- Transport, Inner Membrane: 7, 17
- molybdenum cofactor biosynthesis: 7, 18
- archaetidylserine and archaetidylethanolamine biosynthesis: 7, 18
- Alternate Carbon Metabolism: 6, 22
- Fatty acid elongation: 6, 4
- Lysine degradation: 6, 1
- Inorganic Ion Transport and Metabolism: 6, 38
- Folate biosynthesis: 6, 15
- Pyruvate metabolism: 6, 13
- Propanoate metabolism: 6, 18
- Amino sugar and nucleotide sugar metabolism: 6, 7
- Transport, Outer Membrane Porin: 6, 5
- methanofuran biosynthesis: 6, 7
- Fructose and mannose metabolism: 5, 9
- Vitamin B6 metabolism: 5, 14
- Tryptophan metabolism: 4, 3
- Oxidative Phosphorylation: 4, 6
- Glyoxylate and dicarboxylate metabolism: 4, 12
- Valine, leucine and isoleucine degradation: 4, 8
- Galactose metabolism: 4, 14
- Fatty acid biosynthesis: 3, 5
- Glycerolipid metabolism: 3, 13
- Inositol phosphate metabolism: 3, 3
- Pentose phosphate pathway: 3, 6
- Nitrogen metabolism: 3, 14
- tetrahydromethanopterin biosynthesis: 3, 6
- Transport, Mitochondrial: 3, 0
- Vitamins & Cofactor Biosynthesis: 3, 0
- Benzoate degradation: 2, 18
- Amino Acid Metabolism: 2, 8
- Pentose and glucuronate interconversions: 2, 10
- Murein Recycling: 2, 2
- Sulfur metabolism: 2, 9
- Cysteine Metabolism: 2, 2
- Taurine and hypotaurine metabolism: 2, 4
- Phenylalanine metabolism: 2, 8
- Fatty Acid Degradation: 2, 4
- Murein Biosynthesis: 2, 2
- Biotin metabolism: 2, 1
- Streptomycin biosynthesis: 2, 3
- Peptidoglycan biosynthesis: 2, 4
- Glutathione metabolism: 2, 9
- adenosylcobalamin biosynthesis II (aerobic): 2, 2
- long-chain fatty acid activation: 2, 4
- nucleoside and nucleotide degradation (archaea): 2, 3
- Cofactor and Prosthetic Group Biosynthesis: 2, 8
- lactate biosynthesis (archaea): 2, 8
- methanogenesis from trimethylamine: 2, 12
- reductive acetyl coenzyme A pathway I (homoacetogenic bacteria): 2, 10
- factor 420 biosynthesis: 2, 6
- methanogenesis from methanol: 2, 12
- methanogenesis from dimethylamine: 2, 9
- coenzyme B/coenzyme M regeneration I (methanophenazine-dependent): 2, 40
- bis(guanylyl molybdenum cofactor) biosynthesis: 2, 4
- methyl-coenzyme M oxidation to CO2: 2, 4
- archaetidylinositol biosynthesis: 2, 1
- coenzyme M biosynthesis I: 2, 0
- Biosynthesis of siderophore group nonribosomal peptides: 1, 2
- (aminomethyl)phosphonate degradation: 1, 6
- Transport, Peroxisomal: 1, 8
- L-lysine biosynthesis I: 1, 2
- Peptidoglycan Metabolism: 1, 4
- Synthesis and degradation of ketone bodies: 1, 2
- Cell Envelope Biosynthesis: 1, 2
- superoxide radicals degradation: 1, 4
- Ubiquinone and other terpenoid-quinone biosynthesis: 1, 6
- Respiration: 1, 2
- Starch and sucrose metabolism: 1, 2
- rubber biosynthesis: 1, 2
- Carbon fixation in photosynthetic organisms: 1, 2
- Butanoate metabolism: 1, 4
- aerobic respiration I (cytochrome c): 1, 2
- Nucleotide Metabolism: 1, 2
- beta-Alanine metabolism: 1, 6
- Aminobenzoate degradation: 1, 4
- Cofactor and Prosthetic Group Metabolism: 1, 2
- pyruvate fermentation to ethanol II: 1, 1
- Alternate Carbon: 1, 2
- Fatty acid activation: 1, 4
- methanogenesis from H2 and CO2: 1, 30
- methanogenesis from acetate: 1, 4
- S-methyl-5'-thioadenosine degradation III: 1, 1
- methanogenesis from methanethiol: 1, 4
- methanogenesis from methylamine: 1, 4
- superpathway of branched chain amino acid biosynthesis: 1, 2
- ATP biosynthesis: 1, 6
- thiamine diphosphate biosynthesis I (E. coli): 1, 2
- 6-hydroxymethyl-dihydropterin diphosphate biosynthesis II (Methanocaldococcus): 1, 2
- prenylated FMNH2 biosynthesis: 1, 2
- guanylyl molybdenum cofactor biosynthesis: 1, 4
- ARG transport: 1, 2
- Entner-Doudoroff pathway III (semi-phosphorylative): 1, 6
- coenzyme M biosynthesis II: 1, 2
- thioredoxin pathway: 1, 2
- thiazole biosynthesis I (facultative anaerobic bacteria): 1, 4
- glycogen degradation I: 1, 4
- thiazole component of thiamine diphosphate biosynthesis I: 1, 4
- L-pyrrolysine biosynthesis: 1, 2
- Transport, Endoplasmic Reticular: 1, 0
- Nucleotide Salvage Pathway: 1, 0
- aminopropanol phosphate biosynthesis II: 1, 0
- Transport, Vacuolar: 1, 0
- L-lysine degradation VII: 1, 0
- Threonine and Lysine Metabolism: 1, 0
- Coenzyme M Biosynthesis: 1, 0
- Coenzyme B Biosynthesis: 1, 0
- Tyrosine metabolism: 1, 0

Biomass reaction GramNegativeBiomass: 0.0332 DNA + 0.6256 Protein + 0.2202 mRNA + 0.00548423 CoM + 0.00548423 5-O-({[(2S)-1-{[(1S)-1-carboxylato-4-{[(1S)-1-carboxylato-4-{[(1S)-1,3-dicarboxylatopropyl]amino}-4-oxobutyl]amino}-4-oxobutyl]amino}-1-oxopropan-2-yl]oxy}phosphinato)-1-deoxy-1-(8-hydroxy-2,4-dioxo-2H-pyrimido[4,5-b]quinolin-3-id-10(4H)-yl)-D-ribitol + 0.00548423 Calomide + 0.00548423 HTP + 0.00548423 Tetrahydrofolate + 0.00548423 Acetyl-CoA + 0.00548423 CoA + 0.00548423 NAD + 0.00548423 NADH + 0.00548423 NADP + 0.00548423 NADPH + 0.00548423 Succinyl-CoA + 0.00548423 methanofuran b + 0.00548423 Putrescine + 0.00548423 Spermidine + 0.00548423 ACP + 0.0106068 2,3-bis-O-geranylgeranyl-sn-glycero-1-phosphoethanolamine + 0.0106068 (2S)-2,3-bis{[(3R,7R,11R)-3,7,11,15-tetramethylhexadecyl]oxy}propyl (1S,2R,3S,4S,5R,6R)-2,3,4,6-tetrahydroxy-5-(phosphonatooxy)cyclohexyl phosphate + 0.0106068 2,3-O-diphytanyl-sn-glycero-1-phospho-myo-inositol + 0.0106068 2,3-O-phytanyl-sn-glycero-1-phosphoethanolamine + 0.0106068 (2S,8S,12E,16E,20E)-2-azaniumyl-13,17,21,25-tetramethyl-5-oxido-8-{[(2E,6E,10E)-3,7,11,15-tetramethylhexadeca-2,6,10,14-tetraen-1-yl]oxy}-4,6,10-trioxa-5-phosphahexacosa-12,16,20,24-tetraen-1-oate 5-oxide + 0.0106068 (2S,8S,13R,17R,21R)-2-azaniumyl-13,17,21,25-tetramethyl-5-oxido-8-{[(3R,7R,11R)-3,7,11,15-tetramethylhexadecyl]oxy}-4,6,10-trioxa-5-phosphahexacosan-1-oate 5-oxide + 0.00432681 UDP-glucose + 0.00432681 UDP-galactose + 0.00432681 UDP-N-acetyl-D-galactosamine + 0.00432681 UDPglucuronate + 40 ATP + 40 H2O => 0.00548423 Dimethylbenzimidazole + 0.00548423 Cobinamide + 39.9945 ADP + 0.00548423 apo-ACP + 39.9945 Phosphate + 40 H+ + Biomass